blankName (saracardoso/Metabolic_Models): Glycosphingolipid biosynthesis-globo series
Organism: Homo sapiens
10 reactions and 13 genes.

reaction | equation | compartment | EC | gene rule | PMID
MAR00806 | globotriaosylceramide + UDP-N-acetyl-D-galactosamine => globoside + H+ + UDP | lysosome | 2.4.1.79 | B3GALNT1 | -
MAR00801 | LacCer pool + UDP-galactose => globotriaosylceramide + H+ + UDP | cytosol | 2.4.1.228 | A4GALT | - Closed in the default model.
MAR00803 | globotriaosylceramide + H2O => galactose + LacCer pool | cytosol | 3.2.1.22 | GLA | -
MAR00805 | globotriaosylceramide + UDP-N-acetyl-D-galactosamine => globoside + H+ + UDP | cytosol | 2.4.1.79 | B3GALNT1 | -
MAR00807 | globoside + H2O => globotriaosylceramide + N-acetylgalactosamine | cytosol | 3.2.1.52 | HEXB or HEXD or HEXA | -
MAR00809 | globoside + UDP-galactose => galactosylgloboside + H+ + UDP | cytosol | 2.4.1.- | B3GALT5 | -
MAR00812 | CMP-N-acetylneuraminate + galactosylgloboside => CMP + monosialylgalactosylgloboside | cytosol | 2.4.99.4 | ST3GAL1 or ST3GAL4 or ST3GAL2 | -
MAR00814 | monosialylgalactosylgloboside + UDP-N-acetyl-D-galactosamine => H+ + UDP + V3(NeuAc)2-Gb5Cer | cytosol | 2.4.99.8 | ST8SIA1 | -
MAR00810 | globoside + UDP-N-acetyl-D-galactosamine => H+ + IV3GalNAca-Gb4Cer + UDP | cytosol | 2.4.1.88 | GBGT1 | -
MAR00811 | H2O + IV3GalNAca-Gb4Cer => globoside + N-acetylgalactosamine | cytosol | 3.2.1.49 | NAGA | -

Genes: A4GALT, GLA, B3GALNT1, HEXB, HEXD, HEXA, B3GALT5, GBGT1, NAGA, ST3GAL1, ST3GAL4, ST3GAL2, ST8SIA1